Lreu_ca_0531 (Lactobacillus_reuteri_MM41A_GEM): Carbohydrates and related molecules
Organism: Limosilactobacillus reuteri
5 reactions and 6 genes.
The model file names no subsystems; reactions are grouped by the subsystem or pathway that their identifiers have in BiGG, VMH, KEGG or MetaCyc, so a group may be only a fragment of its pathway.

1. Arabinose reductase, EC 1.1.1.2, 1.1.1.21
   L-Arabinose + H+ + NADPH <=> L Arabinitol + NADP+  (cytosol)
   Genes: G_MBLCLPDI_00069 or G_MBLCLPDI_01029

2. Gluconokinase, EC 2.7.1.12
   ATP + D-Gluconate => 6-Phospho-D-gluconate + ADP + H+  (cytosol)
   Genes: G_MBLCLPDI_00882

3. Inositol catabolic reactions  lumped
   2-Inosose + ATP => ADP + Dihydroxyacetone phosphate + 2 H+ + Malonate semialdehyde  (cytosol)
   Genes: G_MBLCLPDI_00256

4. Maltodextrin glucosidase  dextrin
   Dextrin + 2 H2O => 2 D-Glucose  (cytosol)
   Genes: G_MBLCLPDI_00088

5. B phosphoglucomutase, EC 5.4.2.6
   Beta D glucose 6 phosphate <=> Beta D Glucose 1 phosphate  (cytosol)
   Genes: G_MBLCLPDI_00060